One subsystem of KBase model GCF_001078275.1, a genome-scale metabolic model of Bordetella hinzii: 5 reactions and 6 genes.
The model file names no subsystems; reactions are grouped by the subsystem or pathway that their identifiers have in BiGG, VMH, KEGG or MetaCyc, so a group may be only a fragment of its pathway.

1. Biotin synthase, EC 2.8.1.6
   S-Adenosyl-L-methionine + S + Dethiobiotin → L-Methionine + H+ + BIOT + 5'-Deoxyadenosine  (cytosol)
   Genes: ACR54_RS07225

2. Biotin sulfoxide reductase
   NADH + H+ + d-biotin d-sulfoxide ⇌ H2O + NAD + BIOT  (cytosol)
   Genes: ACR54_RS22820

3. 2C-methyl-D-erythritol 2,4 cyclodiphosphate dehydratase
   NADH + H+ + 2-C-methyl-D-erythritol2-4-cyclodiphosphate → H2O + NAD + 1-Hydroxy-2-methyl-2-butenyl 4-diphosphate  (cytosol)
   Genes: ACR54_RS17080

4. thiazole phosphate synthesis
   ATP + L-Tyrosine + L-Cysteine + 1-deoxy-D-xylulose5-phosphate → H2O + CO2 + PPi + AMP + L-Alanine + 2 H+ + 4-Methyl-5--2-phosphoethyl-thiazole + 4-Hydroxy-benzylalcohol  (cytosol)
   Genes: ACR54_RS02250 and ACR54_RS01480 and ACR54_RS20800

5. S-adenosylmethione:2-demethylmenaquinone methyltransferase
   S-Adenosyl-L-methionine + 2-Demethylmenaquinone 8 → S-Adenosyl-homocysteine + H+ + Menaquinone 8  (cytosol)

Subsystem: Cofactor and Prosthetic Group Biosynthesis